AGORA2 Thermus scotoductus KI2: Reactions with no subsystem
Organism: Thermus scotoductus KI2
11 reactions and 2 genes.

- ADP [cytosol] + 4 proton [periplasm] + hydrogenphosphate [cytosol] => ATP [cytosol] + Water [cytosol] + 3 proton [cytosol]. ATP synthase (four protons for one ATP), periplasmatic, no gene assigned.
- 2 Ferrocytochrome C + 2 proton + 0.5 O2 => 2 Ferricytochrome c + Water in the cytosol. cytochrome-c oxidase (2 protons) (EC 1.9.3.1), encoded by N686_RS09525 or N686_RS09530 or N686_RS09530. MetaNetX MNXR68605.
- 2 Ferrocytochrome C [cytosol] + 6 proton [cytosol] + 0.5 O2 [cytosol] => 2 Ferricytochrome c [cytosol] + Water [cytosol] + 4 proton [periplasm]. cytochrome-c oxidase (H+/e- = 2), periplasmatic, no gene assigned.
- 2 proton [cytosol] + 0.5 O2 [cytosol] + Ubiquinol-8 [cytosol] => Water [cytosol] + 2 proton [periplasm] + Ubiquinone-8 [cytosol]. cytochrome oxidase bd (ubiquinol-8: 2 protons), periplasmatic, no gene assigned.
- Formate [cytosol] + 3 proton [cytosol] + Ubiquinone-8 [cytosol] => Carbon dioxide [cytosol] + 2 proton [periplasm] + Ubiquinol-8 [cytosol]. formate dehydrogenase (quinone-8: 2 protons), periplasmatic, no gene assigned.
- Hydrogen [cytosol] + 2 proton [cytosol] + Ubiquinone-8 [cytosol] => 2 proton [periplasm] + Ubiquinol-8 [cytosol]. hydrogenase (ubiquinone-8: 2 protons), periplasmatic, no gene assigned.
- 4.5 proton [cytosol] + Nicotinamide adenine dinucleotide - reduced [cytosol] + Ubiquinone-8 [cytosol] => 3.5 proton [periplasm] + Nicotinamide adenine dinucleotide [cytosol] + Ubiquinol-8 [cytosol]. NADH dehydrogenase (ubiquinone-8 & 3.5 protons), periplasmatic, no gene assigned.
- 2-Demethylmenaquinone 8 [cytosol] + 3.8 proton [cytosol] + Nicotinamide adenine dinucleotide - reduced [cytosol] => 2-Demethylmenaquinol 8 [cytosol] + 2.8 proton [periplasm] + Nicotinamide adenine dinucleotide [cytosol]. NADH dehydrogenase (demethylmenaquinone-8 & 2.8 protons), periplasmatic, no gene assigned.
- 2 proton [cytosol] + Menaquinol 8 [cytosol] + 0.5 O2 [cytosol] => Water [cytosol] + 2 proton [periplasm] + Menaquinone 8 [cytosol]. cytochrome oxidase bd (menaquinol-8: 2 protons), periplasmatic, no gene assigned.
- 3 proton [cytosol] + Menaquinone 8 [cytosol] + Nicotinamide adenine dinucleotide - reduced [cytosol] => 2 proton [periplasm] + Menaquinol 8 [cytosol] + Nicotinamide adenine dinucleotide [cytosol]. NADH dehydrogenase (menaquinone-8 & 2 protons), periplasmatic, no gene assigned.
- 0.0030965 10-Formyltetrahydrofolate + 0.0030965 2-Demethylmenaquinone 8 + 0.0030965 5-Methyltetrahydrofolate + 0.0030965 acyl carrier protein + 0.025011 Peptidoglycan polymer (n subunits) + 0.0030965 Adenosylcobalamin + 0.42793 L-alanine + 0.0030965 S-Adenosyl-L-methionine + 0.2467 L-arginine + 0.20083 L-asparagine + 0.20083 L-aspartate + 40.1102 ATP + 0.0030965 calcium(2+) + 0.0030965 Chloride + 0.010648 cardiolipin (tetraoctadecanoyl, n-C18:0) + 0.010648 cardiolipin (14-methyl-hexadecanoyl, anteiso-C17) + 0.010648 cardiolipin (15-methyl-hexadecanoyl, iso-C17) + 0.0030965 Coenzyme A + 0.0030965 Co2+ + 0.084104 CTP + 0.0030965 Cu2+ + 0.076147 L-cysteine + 0.011052 dATP + 0.020984 dCTP + 0.020984 dGTP + DNA replication + 0.011052 dTTP + 0.0030965 Flavin adenine dinucleotide oxidized + 0.0030965 Fe2+ + 0.0030965 Fe3+ + 0.21909 L-glutamine + 0.21909 L-glutamate + 0.50987 Glycine + 0.001806 glycerol teichoic acid (n=45), linked, unsubstituted + 0.001806 glycerol teichoic acid (n=45), linked, D-ala substituted + 0.001806 glycerol teichoic acid (n=45), linked, glucose substituted + 0.0030965 Reduced glutathione + 0.13541 GTP + 35.5403 Water + 0.079264 L-histidine + 0.2418 L-isoleucine + 0.0030965 potassium + 0.37539 L-leucine + 0.28544 L-lysine + 0.1278 L-methionine + 0.0030965 magnesium + 0.0030965 Mn2+ + 0.0030965 Menaquinone 8 + 0.0030965 Nicotinamide adenine dinucleotide + 0.0030965 Nicotinamide adenine dinucleotide phosphate + 0.010648 phosphatidylethanolamine (dioctadecanoyl, n-C18:0) + 0.010648 Phosphatidylethanolamine (14-methyl-hexadecanoyl, anteiso-C17) + 0.010648 Phosphatidylethanolamine (15-methyl-hexadecanoyl, iso-C17) + 0.010648 Phosphatidylglycerol (dioctadecanoyl, n-C18:0) + 0.010648 Phosphatidylglycerol (14-methyl-hexadecanoyl, anteiso-C17) + 0.010648 Phosphatidylglycerol (15-methyl-hexadecanoyl, iso-C17) + 0.15452 L-phenylalanine + 0.0030965 Protoheme + 0.18435 L-proline + Protein biosynthesis + 0.0030965 Putrescine + 0.0030965 Pyridoxal 5-phosphate + 0.0030965 Ubiquinone-8 + 0.0030965 Riboflavin + RNA transcription + 0.17946 L-serine + 0.0030965 Siroheme + 0.0030965 sulfate + 0.0030965 Spermidine + 0.001885 minor teichoic acid (acetylgalactosamine glucose phosphate, n=30) + 0.0030965 5,6,7,8-Tetrahydrofolate + 0.0030965 Thiamine diphosphate + 0.21107 L-threonine + 0.047202 L-tryptophan + 0.12068 L-tyrosine + 0.025011 Undecaprenyl diphosphate + 0.090832 UTP + 0.35223 L-valine + 0.0030965 Zinc => 0.025011 Peptidoglycan polymer (n-1 subunits) + 40 ADP + 0.0030965 apoprotein + Produced biomass + 0.0030965 Cobinamide + 0.0030965 5,6-Dimethylbenzimidazole + 40 proton + 39.9969 hydrogenphosphate + 0.48459 Diphosphate in the cytosol. bio1, no gene assigned.